A KEGG organism pathway
Organism: Brevundimonas sp. MF30-B (Prokaryotes > Bacteria > Alphaproteobacteria > Brevundimonas)
The steps and any description are KEGG's general ones. This genome's genes are matched to them by orthology.
Only part of this genome's gene assignments is listed here.

Genes
petA (E4M01_13845): ubiquinol-cytochrome c reductase iron-sulfur subunit [K00411; EC 7.1.1.8]
E4M01_04355: type III PLP-dependent enzyme [K01581; EC 4.1.1.17]

This pathway is Efferocytosis - Brevundimonas sp. MF30-B.
KEGG pathway brf04148
Class: Cellular Processes > Transport and catabolism
